Carbohydrate Metabolism in an organism or community that the file does not name
Subsystem of model_Formicicum_BIT2 (pg42876/Formicicum_project), a genome-scale metabolic model of an organism or community that the file does not name. It holds 6 reactions and 10 genes.
The model file names no subsystems; reactions are grouped by the subsystem or pathway that their identifiers have in BiGG, VMH, KEGG or MetaCyc, so a group may be only a fragment of its pathway.

reaction | equation | compartment | EC | gene rule | PMID
RU5PS: fald_c + ru5p__D_c → ah6p__D_c | D-Ribulose 5-phosphate + Formaldehyde → Arabino-3-hexulose-6-P | cytosol | - | EKF84791 | -
AH6PI: ah6p__D_c → f6p_c | Arabino-3-hexulose-6-P → D-Fructose 6-phosphate | cytosol | - | EKF85499 or EKF87079 | -
ACOAM: ac_c + atp_c + h_c → ppi_c + acadl_c | H+ + Acetate + ATP → Diphosphate + Acetyl adenylate | cytosol | - | EKF86941 or EKF84717 or EKF84960 or EKF86099 or EKF85417 | -
AACLAM: coa_c + acadl_c ⇌ accoa_c + amp_c | CoA + Acetyl adenylate ⇌ AMP + Acetyl-CoA | cytosol | - | EKF86941 or EKF84717 or EKF84960 or EKF86099 or EKF85417 | -
TDPDRR_1: nadp_c + dtdp6dm_c ⇌ dtdp4d6dm_c + h_c + nadph_c | NADP+ + DTDP 6 deoxy L mannose ⇌ H+ + NADPH + DTDP-4-dehydro-6-deoxy-L-mannose | cytosol | - | EKF86502 | -
UDCPKr: atp_c + udcp_c → adp_c + h_c + udcpp_c | Undecaprenol + ATP → H+ + Undecaprenyl phosphate + ADP | cytosol | - | EKF86945 | -

Genes: EKF84791, EKF85499, EKF87079, EKF86941, EKF84717, EKF84960, EKF86099, EKF85417, EKF86502, EKF86945